Organism: Saccharomyces cerevisiae S288C
Source: YMDB

Proteins
Probable 1-acyl-sn-glycerol-3-phosphate acyltransferase (SLC1, YDL052C, P33333); Glycerol-3-phosphate O-acyltransferase 1 (GPT1, YBL011W, P32784); Glycerol-3-phosphate O-acyltransferase 2 (GPT2, YKR067W, P36148); Lysophospholipid acyltransferase (ALE1, YOR175C, Q08548); CDP-diacylglycerol--glycerol-3-phosphate 3-phosphatidyltransferase (PGS1, YCL004W, P25578); Phosphatidate cytidylyltransferase (CDS1, YBR029C, P38221); Cardiolipin synthase (CRD1, YDL142C, Q07560); Lipase 5 (TGL5, YOR081C, Q12043); Lipase 4 (TGL4, YKR089C, P36165); Phosphatidylglycerophosphatase GEP4, mitochondrial (GEP4, YHR100C, P38812); Taz1p (N1NWI7); Cld1p (N1P9W4); Mitochondrial distribution and morphology protein 35 (MDM35, YKL053C-A, O60200); Mitochondrial distribution and morphology protein 10 (MDM10, YAL010C, P18409); Maintenance of mitochondrial morphology protein 1 (MMM1, YLL006W, P41800); Mitochondrial distribution and morphology protein 34 (MDM34, YGL219C, P53083); Phosphatidate cytidylyltransferase, mitochondrial (TAM41, YGR046W, P53230); Protein UPS1, mitochondrial (UPS1, YLR193C, Q05776); Lysophosphatidic acid:oleoyl-CoA acyltransferase 1 (LOA1, YPR139C, Q06508); Mitochondrial distribution and morphology protein 12 (MDM12, YOL009C, Q92328)

Metabolites
Coenzyme A; Glycerol 3-phosphate; Pyrophosphate; LPA(16:0/0:0); Cytidine triphosphate; Palmityl-CoA; Dihydroxyacetone phosphate; Cytidine monophosphate; NADPH; NADP; hexadec-2-enoyl-CoA; palmitoyl-CoA; hydron; water; phosphate; PA(16:0/16:1(9Z)); CL(14:1(9Z)/16:1(11Z)/18:0/20:0); 1-MLCL(0:0/16:0/16:0/16:0); 2-MLCL(16:0/16:0/16:0/0:0); CDP-DG(14:1(9Z)/16:1(11Z)); CDP-DG(18:0/20:0); PA(14:1(9Z)/16:1(11Z)); PGP(14:1(9Z)/16:1(11Z)); PG(14:1(9Z)/16:1(11Z)); Glycerone phosphate

Reactions of these enzymes among the pathway's metabolites
1. PA(14:1(9Z)/16:1(11Z)) + Hydrogen Ion + Cytidine triphosphate => Pyrophosphate + CDP-DG(14:1(9Z)/16:1(11Z)); enzyme: Phosphatidate cytidylyltransferase (CDS1), Phosphatidate cytidylyltransferase, mitochondrial (TAM41)
2. CDP-DG(14:1(9Z)/16:1(11Z)) + Glycerol 3-phosphate => PGP(14:1(9Z)/16:1(11Z)) + Hydrogen Ion + Cytidine monophosphate; enzyme: CDP-diacylglycerol--glycerol-3-phosphate 3-phosphatidyltransferase (PGS1)
3. PGP(14:1(9Z)/16:1(11Z)) + Water => Phosphate + PG(14:1(9Z)/16:1(11Z)); enzyme: Phosphatidylglycerophosphatase GEP4, mitochondrial (GEP4)
4. PG(14:1(9Z)/16:1(11Z)) + CDP-DG(18:0/20:0) => Cytidine monophosphate + Hydrogen Ion + CL(14:1(9Z)/16:1(11Z)/18:0/20:0); enzyme: Cardiolipin synthase (CRD1)
5. CL(14:1(9Z)/16:1(11Z)/18:0/20:0) => 1-MLCL(0:0/16:0/16:0/16:0); enzyme: Cld1p (N1P9W4)
6. 2-MLCL(16:0/16:0/16:0/0:0) => CL(14:1(9Z)/16:1(11Z)/18:0/20:0); enzyme: Taz1p (N1NWI7)

Pathway: Cardiolipin Biosynthesis CL(14:1(9Z)/16:1(11Z)/18:0/20:0) (PW011132)